One subsystem of Path2Models BMID000000141903, a genome-scale metabolic model of Caldicellulosiruptor lactoaceticus 6A: 1 reaction and 2 genes.
The model assigns no subsystems; reactions are grouped by the KEGG pathway of their KEGG reaction, so a group may be only a fragment of its pathway. Arrows are two-way because the pipeline did not curate directions.

1. beta-D-Glucosyl-2-coumarinate glucohydrolase, EC 3.2.1.21
   H2O + cis-beta-D-glucosyl-2-hydroxycinnamate <-> cis-2-coumarate + D-glucopyranose  (intracellular)
   Genes: Calla_0066 or Calla_0253

Subsystem: Phenylpropanoid biosynthesis